Path2Models BMID000000140670: Caprolactam degradation
Organism: Salmonella gallinarum (strain 287/91 / NCTC 13346)
2 reactions and 2 genes.
The model assigns no subsystems; reactions are grouped by the KEGG pathway of their KEGG reaction, so a group may be only a fragment of its pathway. Arrows are two-way because the pipeline did not curate directions.

reaction | equation | compartment | EC | gene rule | PMID
MNXR60328_i: (S)-3-hydroxyacyl-CoA:NAD+ oxidoreductase | H(+) + NADH(2-) + 3-oxoadipyl-CoA(5-) <-> 3-hydroxyadipyl-CoA + NAD(+) | intracellular | 1.1.1.157, 1.1.1.35 | SG2418 or SG3469 | -
MNXR60329_i: (3S)-3-hydroxyacyl-CoA hydro-lyase | H2O + 2,3-didehydroadipoyl-CoA <-> 3-hydroxyadipyl-CoA | intracellular | 4.2.1.17 | SG2418 or SG3469 | -